Path2Models BMID000000141609: C5-Branched dibasic acid metabolism
Organism: Rhizobium loti (strain MAFF303099)
6 reactions and 19 genes.
The model assigns no subsystems; reactions are grouped by the KEGG pathway of their KEGG reaction, so a group may be only a fragment of its pathway. Arrows are two-way because the pipeline did not curate directions.

- H2O + citraconate(2-) ⇌ D-erythro-3-methylmalate(2-) in the intracellular. R03898 (EC 4.2.1.35), encoded by mll4272 or mll4408.
- NADH(2-) + CO(2) + 2-oxobutanoate ⇌ D-erythro-3-methylmalate(2-) + NAD(+) in the intracellular. (2R,3S)-3-methylmalate:NAD+ oxidoreductase (EC 1.1.1.85, 1.1.1.n5), encoded by mll4399.
- H2O + citraconate(2-) ⇌ D-citramalate(2-) in the intracellular. (R)-2-Methylmalate hydro-lyase (EC 4.2.1.35), encoded by mll4272 or mll4408.
- H(+) + 2 pyruvate ⇌ CO(2) + 2-acetyllactate in the intracellular. pyruvate:pyruvate acetaldehydetransferase (decarboxylating) (EC 2.2.1.6, 4.1.3.18), encoded by mll1432 or mll1433 or mll3567 or mlr1615 or mlr5207 or mlr6648 or mlr7164 or MetaCyc_GJ9L_1142_MONOMER or MetaCyc_GJ9L_3875_MONOMER or MetaCyc_GJ9L_5264_MONOMER or MetaCyc_GJ9L_5688_MONOMER or MetaCyc_GJ9L_1141_MONOMER or MetaCyc_GJ9L_1283_MONOMER.
- mesaconate + NH4(+) ⇌ threo-3-methyl-L-aspartate(1-) in the intracellular. L-threo-3-Methylaspartate ammonia-lyase (EC 4.3.1.2), encoded by mlr6095.
- CoA + itaconate(2-) + ATP ⇌ itaconyl-CoA(5-) + ADP + phosphate in the intracellular. Itaconate:CoA ligase (ADP-forming) (EC 6.2.1.5), encoded by mll4303 or mll4306.